Triacylglycerol Degradation TG(18:3(6Z,9Z,12Z)/18:3(9Z,12Z,15Z)/20:1(11Z)) (SMP0013268, PW014132)

Organism: Arabidopsis thaliana
Category: Metabolite Pathway / Metabolic

Summary
In higher plants, the primary seed storage reserve is triacylglycerol rather than carbohydrates. Thus, triacylglycerol degradation is an important pathway from which plants obtain energy for growth. First, triacylglycerol lipase, an enzyme localized to the oil body (storage vacuole) membrane, catalyzes the conversion of a triglyceride into a 1,2-diglyceride. Second, the predicted enzyme diglyceride lipase (coloured orange in the image) is theorized to catalyze the conversion of a 1,2-diglyceride iinto a 2-acylglycerol. Third, a 2-acylglycerol is spontaneously converted into a 1-monoglyceride. Fourth, acylhydrolase catalyzes the conversion of a 1-monoglyceride into glycerol. Fifth, glycerol kinase catalyzes the conversion of glycerol into glycerol 3-phosphate. Sixth, glycerol-3-phosphate dehydrogenase (coloured dark green in the image), localized to the mitochondrial inner membrane, catalyzes the conversion of glycerol 3-phosphate into glycerone phosphate.

Steps
1. Water + TG(18:3(6Z,9Z,12Z)/18:3(9Z,12Z,15Z)/20:1(11Z)) => Hydrogen Ion + DG(18:3(6Z,9Z,12Z)/18:3(9Z,12Z,15Z)/0:0) + 11Z-Eicosenoic acid; catalyst: triacylglycerol lipase (SDP1); EC 3.1.1.3
2. Water + DG(18:3(6Z,9Z,12Z)/18:3(9Z,12Z,15Z)/0:0) => Gamma-Linolenic acid + MG(0:0/18:3(9Z,12Z,15Z)/0:0) + Hydrogen Ion; catalyst: diglyceride lipase (?); EC 3.1.1.34/3.1.1.79
3. MG(0:0/18:3(9Z,12Z,15Z)/0:0) => MG(18:3(9Z,12Z,15Z)/0:0/0:0); spontaneous
4. Water + MG(18:3(9Z,12Z,15Z)/0:0/0:0) => Glycerol + Alpha-Linolenic acid + Hydrogen Ion; catalyst: acylhydrolase (DSEL); EC 3.1.1.23
5. Glycerol + Adenosine triphosphate <=> Adenosine diphosphate + Hydrogen Ion + Glycerol 3-phosphate; catalyst: glycerol kinase (NHO1); EC 2.7.1.30
6. Transport: Glycerol 3-phosphate [Cytosol] => Glycerol 3-phosphate [Mitochondrial Inner Membrane]; transporter: glycerol 3-phosphate transporter (?)
7. Glycerol 3-phosphate + an electron-transfer quinone => Glycerone phosphate + electron-transfer quinol; catalyst: glycerol-3-phosphate dehydrogenase (SDP6); EC 1.1.5.3

Linked pathways
diacylglycerol and triacylglycerol biosynthesis via TG(18:3(6Z,9Z,12Z)/18:3(9Z,12Z,15Z)/20:1(11Z))

Proteins
glycerol kinase (NHO1, Q9M8L4); acylhydrolase (DSEL, O49523); glycerol 3-phosphate transporter (?, Z0Z000); glycerol-3-phosphate dehydrogenase (SDP6, Q9SS48); diglyceride lipase (?, Z0Z000); triacylglycerol lipase (SDP1, Q9LZA6)

Metabolites
11Z-Eicosenoic acid; Adenosine diphosphate; Adenosine triphosphate; Alpha-Linolenic acid; DG(18:3(6Z,9Z,12Z)/18:3(9Z,12Z,15Z)/0:0); Gamma-Linolenic acid; Glycerol; Glycerol 3-phosphate; Glycerone phosphate; Hydrogen Ion; MG(0:0/18:3(9Z,12Z,15Z)/0:0); MG(18:3(9Z,12Z,15Z)/0:0/0:0); TG(18:3(6Z,9Z,12Z)/18:3(9Z,12Z,15Z)/20:1(11Z)); Water; an electron-transfer quinone; electron-transfer quinol

References
PMID 22303259, PMID 21477884, PMID 14756771, PMID 12586344, PMID 11130712, PMID 27862469, PMID 11130713